CP015225 (sDiegoMart/coralme): Aromatic Compounds Degradation, B Ketoadipate pathway
Organism: an organism or community that the file does not name
6 reactions and 8 genes.
The model file names no subsystems; reactions are grouped by the subsystem or pathway that their identifiers have in BiGG, VMH, KEGG or MetaCyc, so a group may be only a fragment of its pathway.

1. 4 hydroxybenzoate NADPHoxygen oxidoreductase  3 hydroxylating (4HBHYOX), EC 1.14.13.2, 1.14.13.33
   O2 + H+ + NADPH + 4-Hydroxybenzoate => H2O + NADP+ + 3,4-Dihydroxybenzoate  (cytosol)
   Genes: G_PA14_03050

2. Dehydroshikimate dehydratase (DHSKDH), EC 4.2.1.118, 1.13.11.27
   3-Dehydroshikimate => H2O + 3,4-Dihydroxybenzoate  (cytosol)
   Genes: G_PA14_03000

3. 3 carboxy cis cis muconate cycloisomerase (MUCCY_kt), EC 5.5.1.2
   H+ + Cis,cis-Butadiene-1,2,4-tricarboxylate => 4-Carboxymuconolactone  (cytosol)
   Genes: G_PA14_02830

4. 4-CARBOXYMUCONOLACTONE-DECARBOXYLASE-RXN (4CMLCL_kt), EC 4.1.1.44
   H+ + 4-Carboxymuconolactone => CO2 + 5-Oxo-4,5-dihydrofuran-2-acetate  (cytosol)
   Genes: G_PA14_02850 or G_PA14_58220

5. 3-oxoadipate enol-lactone hydrolase (OXOAEL), EC 3.1.1.24
   H2O + 5-Oxo-4,5-dihydrofuran-2-acetate => H+ + 3-Oxoadipate  (cytosol)
   Genes: G_PA14_02840

6. 3-oxoadipate CoA-transferase (3OADPCOAT), EC 2.8.3.6, 2.8.3.5
   Succinyl-CoA + 3-Oxoadipate => 3-Oxoadipyl-CoA + Succinate  (cytosol)
   Genes: G_PA14_38660 and G_PA14_38640

Genes: G_PA14_02850, G_PA14_58220, G_PA14_03050, G_PA14_03000, G_PA14_02830, G_PA14_02840, G_PA14_38660, G_PA14_38640